Aminobenzoate degradation in Escherichia coli E128010
Subsystem of AGORA2 Escherichia coli E128010, a genome-scale metabolic model of Escherichia coli E128010, version 2.01. It holds 4 reactions and 6 genes.

reaction | equation | compartment | EC | gene rule | PMID
4 hydroxybenzoate carboxy lyase phenol forming | 4-hydroxybenzoate + H+ <=> CO2 + Phenol | cytosol | - | ECE128010_RS0125475 | -
4-Nitrophenyl phosphate phosphohydrolase | 4-nitrophenyl phosphate(2-) + H2O => H+ + phosphate + 4-Hydroxynitrobenzene, p-Nitrophenol | cytosol | 3.1.3.1, 3.1.3.2, 3.1.3.41 | (ECE128010_RS09525 or WP_000814412.1) or WP_000114234.1 | -
ATP:anthranilate N-adenylyltransferase | anthranilate + ATP <=> N-Adenylylanthranilate + Diphosphate | cytosol | - | ECE128010_RS08540 | -
Acylamide aminohydrolase | Benzamide + H2O => benzoate + Ammonium | cytosol | 3.5.1.4 | ECE128010_RS08935 | -